# Pyruvate metabolism - Streptococcus pyogenes MGAS8232 (serotype M18)
KEGG pathway spm00620
Organism: Streptococcus pyogenes MGAS8232 (serotype M18) (Prokaryotes > Bacteria > Bacilli > Streptococcus)
Derived from the reference map by orthology, which does not show that the pathway is active here.
Class: Metabolism > Carbohydrate metabolism

Pyruvate oxidation, pyruvate => acetyl-CoA (module M00307, complete in this genome)
1. Pyruvate + Thiamin diphosphate => 2-(alpha-Hydroxyethyl)thiamine diphosphate. Pyruvate + Thiamin diphosphate <=> 2-(alpha-Hydroxyethyl)thiamine diphosphate + CO2 (R00014, EC 1.2.4.1). Catalysed by pyruvate dehydrogenase E1 component subunit alpha: acoA (spyM18_1009); pyruvate dehydrogenase E1 component subunit beta: acoB (spyM18_1010).
2. 2-(alpha-Hydroxyethyl)thiamine diphosphate + Enzyme N6-(lipoyl)lysine <=> [Dihydrolipoyllysine-residue acetyltransferase] S-acetyldihydrolipoyllysine + Thiamin diphosphate (R03270, EC 1.2.4.1). Catalysed by pyruvate dehydrogenase E1 component subunit alpha: acoA; pyruvate dehydrogenase E1 component subunit beta: acoB.
3. [Dihydrolipoyllysine-residue acetyltransferase] S-acetyldihydrolipoyllysine <=> Acetyl-CoA + Enzyme N6-(dihydrolipoyl)lysine. Acetyl-CoA + Enzyme N6-(dihydrolipoyl)lysine <=> CoA + [Dihydrolipoyllysine-residue acetyltransferase] S-acetyldihydrolipoyllysine (R02569, EC 2.3.1.12). Catalysed by pyruvate dehydrogenase E2 component (dihydrolipoyllysine-residue acetyltransferase): acoC (spyM18_1011).
- Alternative to steps 1-3: Pyruvate => Acetyl-CoA. Pyruvate + CoA + NAD+ <=> Acetyl-CoA + CO2 + NADH + H+ (R00209, EC 1.2.1.104). Catalysed by pyruvate dehydrogenase E1 component subunit alpha: acoA; pyruvate dehydrogenase E1 component subunit beta: acoB; dihydrolipoyl dehydrogenase: acoL (spyM18_1013); pyruvate dehydrogenase E2 component (dihydrolipoyllysine-residue acetyltransferase): acoC.
4. Enzyme N6-(dihydrolipoyl)lysine <=> Enzyme N6-(lipoyl)lysine. Enzyme N6-(dihydrolipoyl)lysine + NAD+ <=> Enzyme N6-(lipoyl)lysine + NADH + H+ (R07618, EC 1.8.1.4). Catalysed by dihydrolipoyl dehydrogenase: acoL.

Phosphate acetyltransferase-acetate kinase pathway, acetyl-CoA => acetate (module M00579, complete in this genome)
1. Acetyl-CoA <=> Acetyl phosphate. Acetyl-CoA + Orthophosphate <=> CoA + Acetyl phosphate (R00230, EC 2.3.1.8). Catalysed by phosphate acetyltransferase: pta (spyM18_1089).
2. Acetyl phosphate <=> Acetate. ATP + Acetate <=> ADP + Acetyl phosphate (R00315, EC 2.7.2.1). Catalysed by acetate kinase: spyM18_0111.

Further reactions
- Phosphoenolpyruvate => Oxaloacetate. Orthophosphate + Oxaloacetate <=> H2O + Phosphoenolpyruvate + CO2 (R00345, EC 4.1.1.31). Catalysed by phosphoenolpyruvate carboxylase: pepC (spyM18_0675).
- Phosphoenolpyruvate => Pyruvate. ATP + Pyruvate <=> ADP + Phosphoenolpyruvate (R00200, EC 2.7.1.40). Catalysed by pyruvate kinase: pyk (spyM18_1230).
- Acetyl phosphate => Acetate. Acetyl phosphate + H2O <=> Acetate + Orthophosphate (R00317, EC 3.6.1.7). Catalysed by acylphosphatase: spyM18_0405.
- Acetyl-CoA + Formate <=> Pyruvate. Acetyl-CoA + Formate <=> CoA + Pyruvate (R00212, EC 2.3.1.54). Catalysed by formate C-acetyltransferase: pfl (spyM18_1912).
- Acetyl-CoA => Acetoacetyl-CoA. 2 Acetyl-CoA <=> CoA + Acetoacetyl-CoA (R00238, EC 2.3.1.9). Catalysed by acetyl-CoA C-acetyltransferase: spyM18_0136, atoB (spyM18_1645), spyM18_0590.
- (S)-Malate <=> Pyruvate. (S)-Malate + NAD+ <=> Pyruvate + CO2 + NADH + H+ (R00214, EC 1.1.1.38). Catalysed by malate dehydrogenase (oxaloacetate-decarboxylating): spyM18_1072.
- Acetyl-CoA => Malonyl-CoA. ATP + Acetyl-CoA + HCO3- <=> ADP + Orthophosphate + Malonyl-CoA (R00742, EC 6.4.1.2). Catalysed by acetyl-CoA carboxylase, biotin carboxylase subunit: accC (spyM18_1817); acetyl-CoA carboxylase carboxyl transferase subunit alpha: accA (spyM18_1815); acetyl-CoA carboxylase carboxyl transferase subunit beta: accD (spyM18_1816); acetyl-CoA carboxylase biotin carboxyl carrier protein: accB (spyM18_1819).
- Phosphoenolpyruvate => Pyruvate. Nucleoside triphosphate + Pyruvate <=> NDP + Phosphoenolpyruvate (R02320, EC 2.7.1.40). Catalysed by pyruvate kinase: pyk.
- Oxaloacetate => Pyruvate. Oxaloacetate + 2 Sodium cation <=> Pyruvate + CO2 + 2 Sodium cation (R12212, EC 7.2.4.2). Catalysed by oxaloacetate decarboxylase (Na+ extruding) subunit alpha: spyM18_1126, oadA (spyM18_1142); oxaloacetate decarboxylase (Na+ extruding) subunit gamma: spyM18_1127; carboxybiotin decarboxylase: spyM18_1129, spyM18_1135.
- (S)-Lactate <=> Pyruvate. (S)-Lactate + NAD+ <=> Pyruvate + NADH + H+ (R00703, EC 1.1.1.27). Catalysed by L-lactate dehydrogenase: ldh (spyM18_1111).
- Acetaldehyde <=> Acetyl-CoA. Acetaldehyde + CoA + NAD+ <=> Acetyl-CoA + NADH + H+ (R00228, EC 1.2.1.10). Catalysed by acetaldehyde dehydrogenase / alcohol dehydrogenase: adhE (spyM18_0043).
- Ethanol <=> Acetaldehyde. Ethanol + NAD+ <=> Acetaldehyde + NADH + H+ (R00754, EC 1.1.1.1). Catalysed by acetaldehyde dehydrogenase / alcohol dehydrogenase: adhE; alcohol dehydrogenase, propanol-preferring: adhP (spyM18_0045).
- (R)-S-Lactoylglutathione => (R)-Lactate. (R)-S-Lactoylglutathione + H2O <=> Glutathione + (R)-Lactate (R01736, EC 3.1.2.6). Catalysed by hydroxyacylglutathione hydrolase: spyM18_0708.
- (R)-S-Lactoylglutathione <=> Methylglyoxal. (R)-S-Lactoylglutathione <=> Glutathione + Methylglyoxal (R02530, EC 4.4.1.5). Catalysed by lactoylglutathione lyase: spyM18_0569.

Compounds on the reference map, across all species
Pyruvate; Acetyl-CoA; Acetate; Oxaloacetate; Succinate; Formate; Thiamin diphosphate; Phosphoenolpyruvate; Malonyl-CoA; Acetaldehyde; Fumarate; (S)-Malate; (S)-Lactate; Acetyl phosphate; (R)-Lactate; Acetoacetyl-CoA; (S)-Lactaldehyde; Ethanol; Methylglyoxal; (R)-Lactaldehyde; (R)-2-Hydroxybutane-1,2,4-tricarboxylate; (R)-2-Ethylmalate; alpha-Isopropylmalate; Acetylenedicarboxylate; (R)-S-Lactoylglutathione; 2-Hydroxyethylenedicarboxylate; 2-(alpha-Hydroxyethyl)thiamine diphosphate; Acetyl adenylate; 2-Propylmalate; Enzyme N6-(lipoyl)lysine; Enzyme N6-(dihydrolipoyl)lysine; [Dihydrolipoyllysine-residue acetyltransferase] S-acetyldihydrolipoyllysine

Modules complete in this genome
- Phosphate acetyltransferase-acetate kinase pathway, acetyl-CoA => acetate (M00579)
- Pyruvate oxidation, pyruvate => acetyl-CoA (M00307)

Related pathways
- Glycolysis / Gluconeogenesis; Citrate cycle (TCA cycle); Fatty acid biosynthesis; Alanine, aspartate and glutamate metabolism; Glycine, serine and threonine metabolism; Valine, leucine and isoleucine biosynthesis; Glyoxylate and dicarboxylate metabolism; Propanoate metabolism; Butanoate metabolism; Nicotinate and nicotinamide metabolism
